One subsystem of AGORA2 Staphylococcus epidermidis 12142587, a genome-scale metabolic model of Staphylococcus epidermidis 12142587, version 2.01: 4 reactions and 5 genes.

- H+ + Oxaloacetate => CO2 + Pyruvate in the cytosol. Oxaloacetate Decarboxylase (EC 1.1.1.38, 1.1.1.40, 4.1.1.-, 4.1.1.3), encoded by WP_017464468.1 or C775_RS0103255.
- ATP + D-glycerate => 3-Phospho-D-glycerate + ADP + H+ in the cytosol. ATP:(R)-Glycerate 3-Phosphotransferase Ec:2.7.1.31, encoded by C775_RS0104950 or WP_017464610.1.
- Isocitrate + NADP+ <=> oxalatosuccinate(3-) + H+ + NADPH in the cytosol. Isocitrate:NADP+ Oxidoreductase (Decarboxylating) Ec:1.1.1.42, encoded by C775_RS0111835.
- oxalatosuccinate(3-) + H+ => 2-Oxoglutarate + CO2 in the cytosol. Oxalosuccinate:NADP+ Oxidoreductase (Decarboxylating) Ec:1.1.1.42, encoded by C775_RS0111835.

Genes: WP_017464468.1, C775_RS0103255, C775_RS0111835, C775_RS0104950, WP_017464610.1

Subsystem: Unassigned